Tetracycline biosynthesis in Geobacillus sp. (strain C56-T3)
Subsystem of Path2Models BMID000000141123, a genome-scale metabolic model of Geobacillus sp. (strain C56-T3). It holds 1 reaction and 6 genes.
The model assigns no subsystems; reactions are grouped by the KEGG pathway of their KEGG reaction, so a group may be only a fragment of its pathway. Arrows are two-way because the pipeline did not curate directions.

reaction | equation | compartment | EC | gene rule | PMID
Acetyl-CoA:carbon-dioxide ligase (ADP-forming) | H(+) + malonyl-CoA(5-) + ADP + phosphate ⇌ acetyl-CoA(4-) + ATP + bicarbonate | intracellular | 6.4.1.2 | GC56T3_0751 or GC56T3_0752 or GC56T3_1090 or GC56T3_1091 or GC56T3_1908 or GC56T3_1909 | -